Path2Models BMID000000141471: Fatty acid degradation
Organism: Streptococcus pseudopneumoniae (strain IS7493)
3 reactions and 4 genes.
The model assigns no subsystems; reactions are grouped by the KEGG pathway of their KEGG reaction, so a group may be only a fragment of its pathway. Arrows are two-way because the pipeline did not curate directions.

1. (S)-Hydroxydecanoyl-CoA hydro-lyase (MNXR1868_i), EC 4.2.1.17, 4.2.1.74
   H2O + trans-dec-2-enoyl-CoA ⇌ (S)-3-hydroxydecanoyl-CoA  (intracellular)
   Genes: MetaCyc_GHLA_521_MONOMER

2. (S)-3-Hydroxybutanoyl-CoA hydro-lyase (MNXR1863_i), EC 4.2.1.-, 4.2.1.116, 4.2.1.17, 4.2.1.55
   H2O + crotonoyl-CoA(4-) ⇌ (S)-3-hydroxybutanoyl-CoA(4-)  (intracellular)

3. primary_alcohol:NAD+ oxidoreductase (MNXR5765_i), EC 1.1.1.1, 1.1.1.71
   H(+) + NADH(2-) + aldehyde ⇌ NAD(+) + a primary alcohol  (intracellular)
   Genes: MetaCyc_GHLA_1255_MONOMER or MetaCyc_GHLA_1885_MONOMER or MetaCyc_GHLA_2057_MONOMER